Glycolysis / Gluconeogenesis in an organism or community that the file does not name
Subsystem of Pseudomonas_SEED_model (Waschina/gapseqEval), a genome-scale metabolic model of an organism or community that the file does not name. It holds 22 reactions and 38 genes.
The model file names no subsystems; reactions are grouped by the subsystem or pathway that their identifiers have in BiGG, VMH, KEGG or MetaCyc, so a group may be only a fragment of its pathway.

- ATP + Oxaloacetate -> ADP + CO2 + Phosphoenolpyruvate in the cytosol_0. ATP oxaloacetate carboxy lyase transphosphorylatingphosphoenolpyruvate forming (EC 4.1.1.49), encoded by 6666666.524384.peg.2420 or 6666666.524384.peg.5470.
- Oxaloacetate + ITP <-> CO2 + Phosphoenolpyruvate + IDP in the cytosol_0. ITP oxaloacetate carboxy lyase adding ITP phosphoenolpyruvate forming (EC 4.1.1.32), encoded by 6666666.524384.peg.5603.
- ATP + Pyruvate <-> ADP + Phosphoenolpyruvate + H+ in the cytosol_0. ATP pyruvate 2 O phosphotransferase (EC 2.7.1.40), encoded by 6666666.524384.peg.1575 or 6666666.524384.peg.4569.
- 2-Phospho-D-glycerate <-> H2O + Phosphoenolpyruvate in the cytosol_0. 2 phospho D glycerate hydro lyase phosphoenolpyruvate forming (EC 4.2.1.11), encoded by 6666666.524384.peg.3848.
- Oxaloacetate + GTP -> CO2 + GDP + Phosphoenolpyruvate in the cytosol_0. GTP oxaloacetate carboxy lyase adding GTPphosphoenolpyruvate forming (EC 4.1.1.32), encoded by 6666666.524384.peg.5603.
- NAD + L-Lactate <-> NADH + Pyruvate + H+ in the cytosol_0. (S)-Lactate:NAD+ oxidoreductase (EC 1.1.1.27), encoded by (6666666.524384.peg.5030 or 6666666.524384.peg.2522) or (6666666.524384.peg.5030 or 6666666.524384.peg.2522).
- Pyruvate + TPP + H+ -> CO2 + 2-Hydroxyethyl-ThPP in the cytosol_0. pyruvate thiamin diphosphate acetaldehydetransferase decarboxylating (EC 1.2.4.1, 2.2.1.6, 4.1.1.1), encoded by (6666666.524384.peg.4952 and 6666666.524384.peg.4951) or 6666666.524384.peg.5286.
- Lipoamide + 2-Hydroxyethyl-ThPP <-> TPP + S-Acetyldihydrolipoamide in the cytosol_0. 2-(alpha-Hydroxyethyl)thiamine diphosphate:lipoamide (EC 1.2.4.1), encoded by 6666666.524384.peg.5286.
- Acetyl-CoA + Dihydrolipoamide <-> CoA + S-Acetyldihydrolipoamide in the cytosol_0. acetyl-CoA:enzyme N6-(dihydrolipoyl)lysine S-acetyltransferase (EC 2.3.1.12), encoded by 6666666.524384.peg.5288 or 6666666.524384.peg.4387.
- 2-Phospho-D-glycerate <-> 3-Phosphoglycerate in the cytosol_0. 2-Phospho-D-glycerate 2,3-phosphomutase (EC 5.4.2.1, 5.4.2.11, 5.4.2.12), encoded by 6666666.524384.peg.5406.
- ATP + 3-Phosphoglycerate <-> ADP + 1,3-Bisphospho-D-glycerate in the cytosol_0. ATP:3-phospho-D-glycerate 1-phosphotransferase (EC 2.7.2.3), encoded by 6666666.524384.peg.588.
- NAD + Phosphate + Glyceraldehyde3-phosphate <-> NADH + H+ + 1,3-Bisphospho-D-glycerate in the cytosol_0. D-Glyceraldehyde-3-phosphate:NAD+ oxidoreductase(phosphorylating) (EC 1.2.1.12, 1.2.1.59), encoded by 6666666.524384.peg.3383.
- H+ + 1,3-Bisphospho-D-glycerate <-> DPG in the cytosol_0. 3 phospho D glycerate 1 2 phosphomutase (EC 5.4.2.1, 5.4.2.4), encoded by 6666666.524384.peg.5605 or 6666666.524384.peg.3105.
- NADPH + H+ + 1,3-Bisphospho-D-glycerate -> NADP + Phosphate + Glyceraldehyde3-phosphate in the cytosol_0. D-Glyceraldehyde-3-phosphate:NADP+ oxidoreductase(phosphorylating) (EC 1.2.1.13, 1.2.1.59), encoded by 6666666.524384.peg.280.
- Glyceraldehyde3-phosphate <-> Glycerone-phosphate in the cytosol_0. D glyceraldehyde 3 phosphate aldose ketose isomerase (EC 5.3.1.1), encoded by 6666666.524384.peg.5007.
- NAD + Ethanol <-> NADH + H+ + Acetaldehyde in the cytosol_0. Ethanol:NAD+ oxidoreductase (EC 1.1.1.1, 1.1.1.71), encoded by (6666666.524384.peg.2244 or 6666666.524384.peg.5713 or 6666666.524384.peg.5464 or 6666666.524384.peg.2411 or 6666666.524384.peg.1212 or 6666666.524384.peg.2106) or (6666666.524384.peg.2244 or 6666666.524384.peg.5464 or 6666666.524384.peg.5713 or 6666666.524384.peg.2106 or 6666666.524384.peg.2411 or 6666666.524384.peg.1212).
- H2O + NAD + Acetaldehyde -> NADH + Acetate + 2 H+ in the cytosol_0. Acetaldehyde:NAD+ oxidoreductase (EC 1.2.1.3, 1.2.1.5), encoded by 6666666.524384.peg.5594 or 6666666.524384.peg.233 or 6666666.524384.peg.2251 or 6666666.524384.peg.4425 or 6666666.524384.peg.4253 or 6666666.524384.peg.388 or 6666666.524384.peg.2099 or 6666666.524384.peg.3713.
- Glucose-1-phosphate <-> D-glucose-6-phosphate in the cytosol_0. alpha-D-Glucose 1-phosphate 1,6-phosphomutase (EC 5.4.2.2, 5.4.2.5), encoded by 6666666.524384.peg.5605.
- D-glucose-6-phosphate <-> beta-D-Glucose 6-phosphate in the cytosol_0. alpha-D-Glucose 6-phosphate ketol-isomerase (EC 5.1.3.15, 5.3.1.9), encoded by 6666666.524384.peg.4991.
- beta-D-Glucose 6-phosphate <-> D-fructose-6-phosphate in the cytosol_0. beta-D-Glucose 6-phosphate ketol-isomerase (EC 5.3.1.9), encoded by 6666666.524384.peg.4991.
- ATP + beta-D-Glucose <-> ADP + H+ + beta-D-Glucose 6-phosphate in the cytosol_0. ATP beta D glucose 6 phosphotransferase (EC 2.7.1.1, 2.7.1.2), encoded by 6666666.524384.peg.3381.
- D-Glucose <-> beta-D-Glucose in the cytosol_0. D glucose 1 epimerase (EC 5.1.3.3), encoded by 6666666.524384.peg.5707 or 6666666.524384.peg.3373.

Genes: 6666666.524384.peg.2420, 6666666.524384.peg.5470, 6666666.524384.peg.5286, 6666666.524384.peg.5603, 6666666.524384.peg.1575, 6666666.524384.peg.4569, 6666666.524384.peg.3383, 6666666.524384.peg.5594, 6666666.524384.peg.233, 6666666.524384.peg.2251, 6666666.524384.peg.4425, 6666666.524384.peg.4253, 6666666.524384.peg.388, 6666666.524384.peg.2099, 6666666.524384.peg.3713, 6666666.524384.peg.4991, 6666666.524384.peg.5030, 6666666.524384.peg.2522, 6666666.524384.peg.5007, 6666666.524384.peg.5288, 6666666.524384.peg.4387, 6666666.524384.peg.3381, 6666666.524384.peg.588, 6666666.524384.peg.5406, 6666666.524384.peg.2244, 6666666.524384.peg.5713, 6666666.524384.peg.5464, 6666666.524384.peg.2411, 6666666.524384.peg.1212, 6666666.524384.peg.2106, 6666666.524384.peg.4952, 6666666.524384.peg.4951, 6666666.524384.peg.3848, 6666666.524384.peg.5605, 6666666.524384.peg.3105, 6666666.524384.peg.280, 6666666.524384.peg.5707, 6666666.524384.peg.3373